Thiamine metabolism in Lactobacillus casei casei BL23
Subsystem of AGORA2 Lactobacillus casei casei BL23, a genome-scale metabolic model of Lactobacillus casei casei BL23, version 2.01. It holds 10 reactions and 13 genes.
Reactions are grouped by the subsystem they have in other AGORA2 strains.

1. tRNA uracil 4-sulfurtransferase (THII)
   Adenylyl-[ThiS protein] + S-sulfanylcysteine-[IscS protein] + NADPH ⇌ AMP + HS-[IscS protein] + NADP+ + Thiocarboxy-[ThiS protein]  (cytoplasm)
   Genes: 543734.4.1384_21.peg

2. thiazole phosphate synthesis (THZPSN)
   ATP + L-cysteine + 1-deoxy-D-xylulose 5-phosphate + L-tyrosine → 4-Hydroxy-benzyl alcohol + 4-Methyl-5-(2-phosphoethyl)-thiazole + L-alanine + AMP + CO2 + H2O + H+ + Diphosphate  (cytoplasm)
   Genes: 543734.4.peg.1314 or 543734.4.peg.1383 or 543734.4.peg.1427

3. thiamine-phosphate diphosphorylase (TMPPP), EC 2.5.1.3
   2-Methyl-4-amino-5-hydroxymethylpyrimidine diphosphate + 4-Methyl-5-(2-phosphoethyl)-thiazole + H+ → Diphosphate + Thiamin monophosphate  (cytoplasm)
   Genes: 543734.4.peg.302

4. Thiamin Phosphatase (THMP), EC 3.1.3.1, 3.1.3.100, 3.1.3.2
   H2O + Thiamin monophosphate → phosphate + Thiamin  (cytoplasm)

5. Thiamin Pyrophosphokinase (Ec 2.7.6.2) (TMDPK)
   ATP + Thiamin → AMP + H+ + Thiamine diphosphate  (cytoplasm)
   Genes: 543734.4.peg.1741

6. thiaminase (TMN), EC 3.5.99.2
   H2O + Thiamin → 4-Amino-5-hydroxymethyl-2-methylpyrimidine + 4-Methyl-5-(2-hydroxyethyl)-thiazole + H+  (cytoplasm)
   Genes: 543734.4.peg.299

7. hydroxymethylpyrimidine kinase (ATP) (HMPK1), EC 2.7.1.49
   4-Amino-5-hydroxymethyl-2-methylpyrimidine + ATP → 4-Amino-2-methyl-5-phosphomethylpyrimidine + ADP + H+  (cytoplasm)
   Genes: 543734.4.peg.303 or 543734.4.peg.722

8. phosphomethylpyrimidine kinase (PMPK), EC 2.7.4.7
   4-Amino-2-methyl-5-phosphomethylpyrimidine + ATP → 2-Methyl-4-amino-5-hydroxymethylpyrimidine diphosphate + ADP  (cytoplasm)
   Genes: 543734.4.303_18.peg or 543734.4.722_18.peg

9. Thiamine-phosphate diphosphorylase (TMPPP_1)
   2-Methyl-4-amino-5-hydroxymethylpyrimidine diphosphate + 4-Methyl-5-[2-(phosphonooxy)ethyl]-1,3-thiazole-2-carboxylate + 2 H+ ⇌ CO2 + Diphosphate + Thiamin monophosphate  (cytoplasm)
   Genes: 543734.4.302_5.peg

10. hydroxyethylthiazole kinase (HETZK), EC 2.7.1.50
   4-Methyl-5-(2-hydroxyethyl)-thiazole + ATP → 4-Methyl-5-(2-phosphoethyl)-thiazole + ADP + H+  (cytoplasm)
   Genes: 543734.4.peg.301

Genes: 543734.4.peg.301, 543734.4.peg.303, 543734.4.peg.722, 543734.4.303_18.peg, 543734.4.722_18.peg, 543734.4.1384_21.peg, 543734.4.peg.1314, 543734.4.peg.1383, 543734.4.peg.1427, 543734.4.peg.1741, 543734.4.peg.299, 543734.4.peg.302, 543734.4.302_5.peg